modelKMX_Hemoglobin (edkerk/pcSecYeastSpecies): Reactions with no subsystem (part 82 of 106)
Organism: an organism or community that the file does not name
17128 reactions and 738 genes.

15386. r_KLMA_50333_peptide_translation
   2063 ATP + 4126 H2O + 2063 GTP + 67 Val-tRNA(Val) + 61 Ile-tRNA(Ile) + 115 Leu-tRNA(Leu) + 6 Trp-tRNA(Trp) + 22 Met-tRNA(Met) + 16 Cys-tRNA(Cys) + 28 His-tRNA(His) + 36 Tyr-tRNA(Tyr) + 74 Ala-tRNA(Ala) + 45 Asn-tRNA(Asn) + 44 Gln-tRNA(Gln) + 75 Gly-tRNA(Gly) + 57 Lys-tRNA(Lys) + 34 Phe-tRNA(Phe) + 61 Pro-tRNA(Pro) + 78 Ser-tRNA(Ser) + 59 Thr-tRNA(Thr) + 56 Asp-tRNA(Asp) + 43 s_0428 + 54 s_0748 -> 4126 H+ + 2063 ADP + 4126 phosphate + 2063 GDP + 67 tRNA(Val), cytoplasmic + 61 tRNA(Ile), cytoplasmic + 115 tRNA(Leu), cytoplasmic + 6 tRNA(Trp), cytoplasmic + 22 tRNA(Met), cytoplasmic + 16 tRNA(Cys), cytoplasmic + 28 tRNA(His), cytoplasmic + 36 tRNA(Tyr), cytoplasmic + 74 tRNA(Ala), cytoplasmic + 45 tRNA(Asn), cytoplasmic + 44 tRNA(Gln), cytoplasmic + 75 tRNA(Gly), cytoplasmic + 57 tRNA(Lys), cytoplasmic + 34 tRNA(Phe), cytoplasmic + 61 tRNA(Pro), cytoplasmic + 78 tRNA(Ser), cytoplasmic + 59 tRNA(Thr), cytoplasmic + 56 tRNA(Asp), cytoplasmic + KLMA 50333 peptide + 43 s_1583 + 54 s_1591  (cytoplasm)

15387. r_KLMA_50345_peptide_translation
   755 ATP + 1510 H2O + 755 GTP + 27 Val-tRNA(Val) + 31 Ile-tRNA(Ile) + 35 Leu-tRNA(Leu) + Trp-tRNA(Trp) + 7 Met-tRNA(Met) + 8 Cys-tRNA(Cys) + 6 His-tRNA(His) + 16 Tyr-tRNA(Tyr) + 24 Ala-tRNA(Ala) + 18 Asn-tRNA(Asn) + 14 Gln-tRNA(Gln) + 32 Gly-tRNA(Gly) + 19 Lys-tRNA(Lys) + 10 Phe-tRNA(Phe) + 21 Pro-tRNA(Pro) + 30 Ser-tRNA(Ser) + 20 Thr-tRNA(Thr) + 16 Asp-tRNA(Asp) + 15 s_0428 + 27 s_0748 -> 1510 H+ + 755 ADP + 1510 phosphate + 755 GDP + 27 tRNA(Val), cytoplasmic + 31 tRNA(Ile), cytoplasmic + 35 tRNA(Leu), cytoplasmic + tRNA(Trp), cytoplasmic + 7 tRNA(Met), cytoplasmic + 8 tRNA(Cys), cytoplasmic + 6 tRNA(His), cytoplasmic + 16 tRNA(Tyr), cytoplasmic + 24 tRNA(Ala), cytoplasmic + 18 tRNA(Asn), cytoplasmic + 14 tRNA(Gln), cytoplasmic + 32 tRNA(Gly), cytoplasmic + 19 tRNA(Lys), cytoplasmic + 10 tRNA(Phe), cytoplasmic + 21 tRNA(Pro), cytoplasmic + 30 tRNA(Ser), cytoplasmic + 20 tRNA(Thr), cytoplasmic + 16 tRNA(Asp), cytoplasmic + KLMA 50345 peptide + 15 s_1583 + 27 s_1591  (cytoplasm)

15388. r_KLMA_50347_peptide_translation
   1429 ATP + 2858 H2O + 1429 GTP + 45 Val-tRNA(Val) + 47 Ile-tRNA(Ile) + 72 Leu-tRNA(Leu) + 10 Trp-tRNA(Trp) + 21 Met-tRNA(Met) + 18 Cys-tRNA(Cys) + 14 His-tRNA(His) + 25 Tyr-tRNA(Tyr) + 48 Ala-tRNA(Ala) + 27 Asn-tRNA(Asn) + 26 Gln-tRNA(Gln) + 47 Gly-tRNA(Gly) + 33 Lys-tRNA(Lys) + 33 Phe-tRNA(Phe) + 32 Pro-tRNA(Pro) + 42 Ser-tRNA(Ser) + 39 Thr-tRNA(Thr) + 43 Asp-tRNA(Asp) + 46 s_0428 + 46 s_0748 -> 2858 H+ + 1429 ADP + 2858 phosphate + 1429 GDP + 45 tRNA(Val), cytoplasmic + 47 tRNA(Ile), cytoplasmic + 72 tRNA(Leu), cytoplasmic + 10 tRNA(Trp), cytoplasmic + 21 tRNA(Met), cytoplasmic + 18 tRNA(Cys), cytoplasmic + 14 tRNA(His), cytoplasmic + 25 tRNA(Tyr), cytoplasmic + 48 tRNA(Ala), cytoplasmic + 27 tRNA(Asn), cytoplasmic + 26 tRNA(Gln), cytoplasmic + 47 tRNA(Gly), cytoplasmic + 33 tRNA(Lys), cytoplasmic + 33 tRNA(Phe), cytoplasmic + 32 tRNA(Pro), cytoplasmic + 42 tRNA(Ser), cytoplasmic + 39 tRNA(Thr), cytoplasmic + 43 tRNA(Asp), cytoplasmic + KLMA 50347 peptide + 46 s_1583 + 46 s_1591  (cytoplasm)

15389. r_KLMA_50349_peptide_translation
   1767 ATP + 3534 H2O + 1767 GTP + 58 Val-tRNA(Val) + 47 Ile-tRNA(Ile) + 96 Leu-tRNA(Leu) + 12 Trp-tRNA(Trp) + 21 Met-tRNA(Met) + 9 Cys-tRNA(Cys) + 15 His-tRNA(His) + 31 Tyr-tRNA(Tyr) + 54 Ala-tRNA(Ala) + 40 Asn-tRNA(Asn) + 33 Gln-tRNA(Gln) + 37 Gly-tRNA(Gly) + 67 Lys-tRNA(Lys) + 52 Phe-tRNA(Phe) + 30 Pro-tRNA(Pro) + 76 Ser-tRNA(Ser) + 55 Thr-tRNA(Thr) + 49 Asp-tRNA(Asp) + 25 s_0428 + 76 s_0748 -> 3534 H+ + 1767 ADP + 3534 phosphate + 1767 GDP + 58 tRNA(Val), cytoplasmic + 47 tRNA(Ile), cytoplasmic + 96 tRNA(Leu), cytoplasmic + 12 tRNA(Trp), cytoplasmic + 21 tRNA(Met), cytoplasmic + 9 tRNA(Cys), cytoplasmic + 15 tRNA(His), cytoplasmic + 31 tRNA(Tyr), cytoplasmic + 54 tRNA(Ala), cytoplasmic + 40 tRNA(Asn), cytoplasmic + 33 tRNA(Gln), cytoplasmic + 37 tRNA(Gly), cytoplasmic + 67 tRNA(Lys), cytoplasmic + 52 tRNA(Phe), cytoplasmic + 30 tRNA(Pro), cytoplasmic + 76 tRNA(Ser), cytoplasmic + 55 tRNA(Thr), cytoplasmic + 49 tRNA(Asp), cytoplasmic + KLMA 50349 peptide + 25 s_1583 + 76 s_1591  (cytoplasm)

15390. r_KLMA_50360_peptide_translation
   1135 ATP + 2270 H2O + 1135 GTP + 51 Val-tRNA(Val) + 41 Ile-tRNA(Ile) + 41 Leu-tRNA(Leu) + 13 Trp-tRNA(Trp) + 21 Met-tRNA(Met) + 14 Cys-tRNA(Cys) + 4 His-tRNA(His) + 24 Tyr-tRNA(Tyr) + 41 Ala-tRNA(Ala) + 16 Asn-tRNA(Asn) + 16 Gln-tRNA(Gln) + 53 Gly-tRNA(Gly) + 27 Lys-tRNA(Lys) + 42 Phe-tRNA(Phe) + 19 Pro-tRNA(Pro) + 46 Ser-tRNA(Ser) + 37 Thr-tRNA(Thr) + 19 Asp-tRNA(Asp) + 18 s_0428 + 24 s_0748 -> 2270 H+ + 1135 ADP + 2270 phosphate + 1135 GDP + 51 tRNA(Val), cytoplasmic + 41 tRNA(Ile), cytoplasmic + 41 tRNA(Leu), cytoplasmic + 13 tRNA(Trp), cytoplasmic + 21 tRNA(Met), cytoplasmic + 14 tRNA(Cys), cytoplasmic + 4 tRNA(His), cytoplasmic + 24 tRNA(Tyr), cytoplasmic + 41 tRNA(Ala), cytoplasmic + 16 tRNA(Asn), cytoplasmic + 16 tRNA(Gln), cytoplasmic + 53 tRNA(Gly), cytoplasmic + 27 tRNA(Lys), cytoplasmic + 42 tRNA(Phe), cytoplasmic + 19 tRNA(Pro), cytoplasmic + 46 tRNA(Ser), cytoplasmic + 37 tRNA(Thr), cytoplasmic + 19 tRNA(Asp), cytoplasmic + KLMA 50360 peptide + 18 s_1583 + 24 s_1591  (cytoplasm)

15391. r_KLMA_50361_peptide_translation
   1143 ATP + 2286 H2O + 1143 GTP + 49 Val-tRNA(Val) + 45 Ile-tRNA(Ile) + 39 Leu-tRNA(Leu) + 13 Trp-tRNA(Trp) + 22 Met-tRNA(Met) + 14 Cys-tRNA(Cys) + 7 His-tRNA(His) + 24 Tyr-tRNA(Tyr) + 45 Ala-tRNA(Ala) + 18 Asn-tRNA(Asn) + 16 Gln-tRNA(Gln) + 51 Gly-tRNA(Gly) + 26 Lys-tRNA(Lys) + 42 Phe-tRNA(Phe) + 19 Pro-tRNA(Pro) + 43 Ser-tRNA(Ser) + 36 Thr-tRNA(Thr) + 21 Asp-tRNA(Asp) + 20 s_0428 + 21 s_0748 -> 2286 H+ + 1143 ADP + 2286 phosphate + 1143 GDP + 49 tRNA(Val), cytoplasmic + 45 tRNA(Ile), cytoplasmic + 39 tRNA(Leu), cytoplasmic + 13 tRNA(Trp), cytoplasmic + 22 tRNA(Met), cytoplasmic + 14 tRNA(Cys), cytoplasmic + 7 tRNA(His), cytoplasmic + 24 tRNA(Tyr), cytoplasmic + 45 tRNA(Ala), cytoplasmic + 18 tRNA(Asn), cytoplasmic + 16 tRNA(Gln), cytoplasmic + 51 tRNA(Gly), cytoplasmic + 26 tRNA(Lys), cytoplasmic + 42 tRNA(Phe), cytoplasmic + 19 tRNA(Pro), cytoplasmic + 43 tRNA(Ser), cytoplasmic + 36 tRNA(Thr), cytoplasmic + 21 tRNA(Asp), cytoplasmic + KLMA 50361 peptide + 20 s_1583 + 21 s_1591  (cytoplasm)

15392. r_KLMA_50362_peptide_translation
   867 ATP + 1734 H2O + 867 GTP + 44 Val-tRNA(Val) + 32 Ile-tRNA(Ile) + 36 Leu-tRNA(Leu) + 12 Trp-tRNA(Trp) + 17 Met-tRNA(Met) + 11 Cys-tRNA(Cys) + 4 His-tRNA(His) + 22 Tyr-tRNA(Tyr) + 28 Ala-tRNA(Ala) + 9 Asn-tRNA(Asn) + 11 Gln-tRNA(Gln) + 39 Gly-tRNA(Gly) + 20 Lys-tRNA(Lys) + 30 Phe-tRNA(Phe) + 15 Pro-tRNA(Pro) + 31 Ser-tRNA(Ser) + 26 Thr-tRNA(Thr) + 13 Asp-tRNA(Asp) + 17 s_0428 + 16 s_0748 -> 1734 H+ + 867 ADP + 1734 phosphate + 867 GDP + 44 tRNA(Val), cytoplasmic + 32 tRNA(Ile), cytoplasmic + 36 tRNA(Leu), cytoplasmic + 12 tRNA(Trp), cytoplasmic + 17 tRNA(Met), cytoplasmic + 11 tRNA(Cys), cytoplasmic + 4 tRNA(His), cytoplasmic + 22 tRNA(Tyr), cytoplasmic + 28 tRNA(Ala), cytoplasmic + 9 tRNA(Asn), cytoplasmic + 11 tRNA(Gln), cytoplasmic + 39 tRNA(Gly), cytoplasmic + 20 tRNA(Lys), cytoplasmic + 30 tRNA(Phe), cytoplasmic + 15 tRNA(Pro), cytoplasmic + 31 tRNA(Ser), cytoplasmic + 26 tRNA(Thr), cytoplasmic + 13 tRNA(Asp), cytoplasmic + KLMA 50362 peptide + 17 s_1583 + 16 s_1591  (cytoplasm)

15393. r_KLMA_50363_peptide_translation
   1143 ATP + 2286 H2O + 1143 GTP + 44 Val-tRNA(Val) + 46 Ile-tRNA(Ile) + 39 Leu-tRNA(Leu) + 12 Trp-tRNA(Trp) + 21 Met-tRNA(Met) + 16 Cys-tRNA(Cys) + 7 His-tRNA(His) + 31 Tyr-tRNA(Tyr) + 40 Ala-tRNA(Ala) + 23 Asn-tRNA(Asn) + 15 Gln-tRNA(Gln) + 49 Gly-tRNA(Gly) + 24 Lys-tRNA(Lys) + 38 Phe-tRNA(Phe) + 18 Pro-tRNA(Pro) + 43 Ser-tRNA(Ser) + 35 Thr-tRNA(Thr) + 22 Asp-tRNA(Asp) + 24 s_0428 + 24 s_0748 -> 2286 H+ + 1143 ADP + 2286 phosphate + 1143 GDP + 44 tRNA(Val), cytoplasmic + 46 tRNA(Ile), cytoplasmic + 39 tRNA(Leu), cytoplasmic + 12 tRNA(Trp), cytoplasmic + 21 tRNA(Met), cytoplasmic + 16 tRNA(Cys), cytoplasmic + 7 tRNA(His), cytoplasmic + 31 tRNA(Tyr), cytoplasmic + 40 tRNA(Ala), cytoplasmic + 23 tRNA(Asn), cytoplasmic + 15 tRNA(Gln), cytoplasmic + 49 tRNA(Gly), cytoplasmic + 24 tRNA(Lys), cytoplasmic + 38 tRNA(Phe), cytoplasmic + 18 tRNA(Pro), cytoplasmic + 43 tRNA(Ser), cytoplasmic + 35 tRNA(Thr), cytoplasmic + 22 tRNA(Asp), cytoplasmic + KLMA 50363 peptide + 24 s_1583 + 24 s_1591  (cytoplasm)

15394. r_KLMA_50364_peptide_translation
   1127 ATP + 2254 H2O + 1127 GTP + 48 Val-tRNA(Val) + 46 Ile-tRNA(Ile) + 47 Leu-tRNA(Leu) + 12 Trp-tRNA(Trp) + 20 Met-tRNA(Met) + 14 Cys-tRNA(Cys) + 9 His-tRNA(His) + 27 Tyr-tRNA(Tyr) + 32 Ala-tRNA(Ala) + 19 Asn-tRNA(Asn) + 12 Gln-tRNA(Gln) + 52 Gly-tRNA(Gly) + 27 Lys-tRNA(Lys) + 37 Phe-tRNA(Phe) + 17 Pro-tRNA(Pro) + 42 Ser-tRNA(Ser) + 34 Thr-tRNA(Thr) + 20 Asp-tRNA(Asp) + 24 s_0428 + 24 s_0748 -> 2254 H+ + 1127 ADP + 2254 phosphate + 1127 GDP + 48 tRNA(Val), cytoplasmic + 46 tRNA(Ile), cytoplasmic + 47 tRNA(Leu), cytoplasmic + 12 tRNA(Trp), cytoplasmic + 20 tRNA(Met), cytoplasmic + 14 tRNA(Cys), cytoplasmic + 9 tRNA(His), cytoplasmic + 27 tRNA(Tyr), cytoplasmic + 32 tRNA(Ala), cytoplasmic + 19 tRNA(Asn), cytoplasmic + 12 tRNA(Gln), cytoplasmic + 52 tRNA(Gly), cytoplasmic + 27 tRNA(Lys), cytoplasmic + 37 tRNA(Phe), cytoplasmic + 17 tRNA(Pro), cytoplasmic + 42 tRNA(Ser), cytoplasmic + 34 tRNA(Thr), cytoplasmic + 20 tRNA(Asp), cytoplasmic + KLMA 50364 peptide + 24 s_1583 + 24 s_1591  (cytoplasm)

15395. r_KLMA_50368_peptide_translation
   3685 ATP + 7370 H2O + 3685 GTP + 81 Val-tRNA(Val) + 68 Ile-tRNA(Ile) + 149 Leu-tRNA(Leu) + 14 Trp-tRNA(Trp) + 36 Met-tRNA(Met) + 6 Cys-tRNA(Cys) + 26 His-tRNA(His) + 40 Tyr-tRNA(Tyr) + 130 Ala-tRNA(Ala) + 112 Asn-tRNA(Asn) + 176 Gln-tRNA(Gln) + 90 Gly-tRNA(Gly) + 109 Lys-tRNA(Lys) + 77 Phe-tRNA(Phe) + 190 Pro-tRNA(Pro) + 184 Ser-tRNA(Ser) + 105 Thr-tRNA(Thr) + 85 Asp-tRNA(Asp) + 57 s_0428 + 107 s_0748 -> 7370 H+ + 3685 ADP + 7370 phosphate + 3685 GDP + 81 tRNA(Val), cytoplasmic + 68 tRNA(Ile), cytoplasmic + 149 tRNA(Leu), cytoplasmic + 14 tRNA(Trp), cytoplasmic + 36 tRNA(Met), cytoplasmic + 6 tRNA(Cys), cytoplasmic + 26 tRNA(His), cytoplasmic + 40 tRNA(Tyr), cytoplasmic + 130 tRNA(Ala), cytoplasmic + 112 tRNA(Asn), cytoplasmic + 176 tRNA(Gln), cytoplasmic + 90 tRNA(Gly), cytoplasmic + 109 tRNA(Lys), cytoplasmic + 77 tRNA(Phe), cytoplasmic + 190 tRNA(Pro), cytoplasmic + 184 tRNA(Ser), cytoplasmic + 105 tRNA(Thr), cytoplasmic + 85 tRNA(Asp), cytoplasmic + KLMA 50368 peptide + 57 s_1583 + 107 s_1591  (cytoplasm)

15396. r_KLMA_50381_peptide_translation
   1319 ATP + 2638 H2O + 1319 GTP + 26 Val-tRNA(Val) + 43 Ile-tRNA(Ile) + 58 Leu-tRNA(Leu) + 11 Trp-tRNA(Trp) + 23 Met-tRNA(Met) + 9 Cys-tRNA(Cys) + 20 His-tRNA(His) + 21 Tyr-tRNA(Tyr) + 22 Ala-tRNA(Ala) + 44 Asn-tRNA(Asn) + 21 Gln-tRNA(Gln) + 44 Gly-tRNA(Gly) + 49 Lys-tRNA(Lys) + 37 Phe-tRNA(Phe) + 29 Pro-tRNA(Pro) + 59 Ser-tRNA(Ser) + 29 Thr-tRNA(Thr) + 46 Asp-tRNA(Asp) + 25 s_0428 + 43 s_0748 -> 2638 H+ + 1319 ADP + 2638 phosphate + 1319 GDP + 26 tRNA(Val), cytoplasmic + 43 tRNA(Ile), cytoplasmic + 58 tRNA(Leu), cytoplasmic + 11 tRNA(Trp), cytoplasmic + 23 tRNA(Met), cytoplasmic + 9 tRNA(Cys), cytoplasmic + 20 tRNA(His), cytoplasmic + 21 tRNA(Tyr), cytoplasmic + 22 tRNA(Ala), cytoplasmic + 44 tRNA(Asn), cytoplasmic + 21 tRNA(Gln), cytoplasmic + 44 tRNA(Gly), cytoplasmic + 49 tRNA(Lys), cytoplasmic + 37 tRNA(Phe), cytoplasmic + 29 tRNA(Pro), cytoplasmic + 59 tRNA(Ser), cytoplasmic + 29 tRNA(Thr), cytoplasmic + 46 tRNA(Asp), cytoplasmic + KLMA 50381 peptide + 25 s_1583 + 43 s_1591  (cytoplasm)

15397. r_KLMA_50384_peptide_translation
   867 ATP + 1734 H2O + 867 GTP + 27 Val-tRNA(Val) + 27 Ile-tRNA(Ile) + 35 Leu-tRNA(Leu) + 2 Trp-tRNA(Trp) + 9 Met-tRNA(Met) + 4 Cys-tRNA(Cys) + 13 His-tRNA(His) + 11 Tyr-tRNA(Tyr) + 35 Ala-tRNA(Ala) + 20 Asn-tRNA(Asn) + 10 Gln-tRNA(Gln) + 29 Gly-tRNA(Gly) + 34 Lys-tRNA(Lys) + 29 Phe-tRNA(Phe) + 26 Pro-tRNA(Pro) + 26 Ser-tRNA(Ser) + 17 Thr-tRNA(Thr) + 31 Asp-tRNA(Asp) + 12 s_0428 + 36 s_0748 -> 1734 H+ + 867 ADP + 1734 phosphate + 867 GDP + 27 tRNA(Val), cytoplasmic + 27 tRNA(Ile), cytoplasmic + 35 tRNA(Leu), cytoplasmic + 2 tRNA(Trp), cytoplasmic + 9 tRNA(Met), cytoplasmic + 4 tRNA(Cys), cytoplasmic + 13 tRNA(His), cytoplasmic + 11 tRNA(Tyr), cytoplasmic + 35 tRNA(Ala), cytoplasmic + 20 tRNA(Asn), cytoplasmic + 10 tRNA(Gln), cytoplasmic + 29 tRNA(Gly), cytoplasmic + 34 tRNA(Lys), cytoplasmic + 29 tRNA(Phe), cytoplasmic + 26 tRNA(Pro), cytoplasmic + 26 tRNA(Ser), cytoplasmic + 17 tRNA(Thr), cytoplasmic + 31 tRNA(Asp), cytoplasmic + KLMA 50384 peptide + 12 s_1583 + 36 s_1591  (cytoplasm)

15398. r_KLMA_50389_peptide_translation
   1859 ATP + 3718 H2O + 1859 GTP + 65 Val-tRNA(Val) + 61 Ile-tRNA(Ile) + 84 Leu-tRNA(Leu) + 13 Trp-tRNA(Trp) + 16 Met-tRNA(Met) + 8 Cys-tRNA(Cys) + 25 His-tRNA(His) + 38 Tyr-tRNA(Tyr) + 40 Ala-tRNA(Ala) + 53 Asn-tRNA(Asn) + 28 Gln-tRNA(Gln) + 50 Gly-tRNA(Gly) + 74 Lys-tRNA(Lys) + 51 Phe-tRNA(Phe) + 30 Pro-tRNA(Pro) + 78 Ser-tRNA(Ser) + 44 Thr-tRNA(Thr) + 56 Asp-tRNA(Asp) + 44 s_0428 + 71 s_0748 -> 3718 H+ + 1859 ADP + 3718 phosphate + 1859 GDP + 65 tRNA(Val), cytoplasmic + 61 tRNA(Ile), cytoplasmic + 84 tRNA(Leu), cytoplasmic + 13 tRNA(Trp), cytoplasmic + 16 tRNA(Met), cytoplasmic + 8 tRNA(Cys), cytoplasmic + 25 tRNA(His), cytoplasmic + 38 tRNA(Tyr), cytoplasmic + 40 tRNA(Ala), cytoplasmic + 53 tRNA(Asn), cytoplasmic + 28 tRNA(Gln), cytoplasmic + 50 tRNA(Gly), cytoplasmic + 74 tRNA(Lys), cytoplasmic + 51 tRNA(Phe), cytoplasmic + 30 tRNA(Pro), cytoplasmic + 78 tRNA(Ser), cytoplasmic + 44 tRNA(Thr), cytoplasmic + 56 tRNA(Asp), cytoplasmic + KLMA 50389 peptide + 44 s_1583 + 71 s_1591  (cytoplasm)

15399. r_KLMA_50390_peptide_translation
   871 ATP + 1742 H2O + 871 GTP + 39 Val-tRNA(Val) + 27 Ile-tRNA(Ile) + 40 Leu-tRNA(Leu) + 7 Trp-tRNA(Trp) + 4 Met-tRNA(Met) + 8 His-tRNA(His) + 20 Tyr-tRNA(Tyr) + 25 Ala-tRNA(Ala) + 23 Asn-tRNA(Asn) + 12 Gln-tRNA(Gln) + 22 Gly-tRNA(Gly) + 23 Lys-tRNA(Lys) + 28 Phe-tRNA(Phe) + 14 Pro-tRNA(Pro) + 40 Ser-tRNA(Ser) + 30 Thr-tRNA(Thr) + 27 Asp-tRNA(Asp) + 16 s_0428 + 30 s_0748 -> 1742 H+ + 871 ADP + 1742 phosphate + 871 GDP + 39 tRNA(Val), cytoplasmic + 27 tRNA(Ile), cytoplasmic + 40 tRNA(Leu), cytoplasmic + 7 tRNA(Trp), cytoplasmic + 4 tRNA(Met), cytoplasmic + 8 tRNA(His), cytoplasmic + 20 tRNA(Tyr), cytoplasmic + 25 tRNA(Ala), cytoplasmic + 23 tRNA(Asn), cytoplasmic + 12 tRNA(Gln), cytoplasmic + 22 tRNA(Gly), cytoplasmic + 23 tRNA(Lys), cytoplasmic + 28 tRNA(Phe), cytoplasmic + 14 tRNA(Pro), cytoplasmic + 40 tRNA(Ser), cytoplasmic + 30 tRNA(Thr), cytoplasmic + 27 tRNA(Asp), cytoplasmic + KLMA 50390 peptide + 16 s_1583 + 30 s_1591  (cytoplasm)

15400. r_KLMA_50396_peptide_translation
   741 ATP + 1482 H2O + 741 GTP + 27 Val-tRNA(Val) + 22 Ile-tRNA(Ile) + 39 Leu-tRNA(Leu) + 4 Trp-tRNA(Trp) + 10 Met-tRNA(Met) + 4 Cys-tRNA(Cys) + 10 His-tRNA(His) + 19 Tyr-tRNA(Tyr) + 22 Ala-tRNA(Ala) + 13 Asn-tRNA(Asn) + 11 Gln-tRNA(Gln) + 33 Gly-tRNA(Gly) + 22 Lys-tRNA(Lys) + 15 Phe-tRNA(Phe) + 18 Pro-tRNA(Pro) + 34 Ser-tRNA(Ser) + 24 Thr-tRNA(Thr) + 13 Asp-tRNA(Asp) + 14 s_0428 + 16 s_0748 -> 1482 H+ + 741 ADP + 1482 phosphate + 741 GDP + 27 tRNA(Val), cytoplasmic + 22 tRNA(Ile), cytoplasmic + 39 tRNA(Leu), cytoplasmic + 4 tRNA(Trp), cytoplasmic + 10 tRNA(Met), cytoplasmic + 4 tRNA(Cys), cytoplasmic + 10 tRNA(His), cytoplasmic + 19 tRNA(Tyr), cytoplasmic + 22 tRNA(Ala), cytoplasmic + 13 tRNA(Asn), cytoplasmic + 11 tRNA(Gln), cytoplasmic + 33 tRNA(Gly), cytoplasmic + 22 tRNA(Lys), cytoplasmic + 15 tRNA(Phe), cytoplasmic + 18 tRNA(Pro), cytoplasmic + 34 tRNA(Ser), cytoplasmic + 24 tRNA(Thr), cytoplasmic + 13 tRNA(Asp), cytoplasmic + KLMA 50396 peptide + 14 s_1583 + 16 s_1591  (cytoplasm)

15401. r_KLMA_50402_peptide_translation
   1161 ATP + 2322 H2O + 1161 GTP + 47 Val-tRNA(Val) + 30 Ile-tRNA(Ile) + 44 Leu-tRNA(Leu) + 8 Trp-tRNA(Trp) + 10 Met-tRNA(Met) + 13 Cys-tRNA(Cys) + 10 His-tRNA(His) + 16 Tyr-tRNA(Tyr) + 39 Ala-tRNA(Ala) + 22 Asn-tRNA(Asn) + 19 Gln-tRNA(Gln) + 31 Gly-tRNA(Gly) + 43 Lys-tRNA(Lys) + 28 Phe-tRNA(Phe) + 31 Pro-tRNA(Pro) + 52 Ser-tRNA(Ser) + 30 Thr-tRNA(Thr) + 36 Asp-tRNA(Asp) + 23 s_0428 + 48 s_0748 -> 2322 H+ + 1161 ADP + 2322 phosphate + 1161 GDP + 47 tRNA(Val), cytoplasmic + 30 tRNA(Ile), cytoplasmic + 44 tRNA(Leu), cytoplasmic + 8 tRNA(Trp), cytoplasmic + 10 tRNA(Met), cytoplasmic + 13 tRNA(Cys), cytoplasmic + 10 tRNA(His), cytoplasmic + 16 tRNA(Tyr), cytoplasmic + 39 tRNA(Ala), cytoplasmic + 22 tRNA(Asn), cytoplasmic + 19 tRNA(Gln), cytoplasmic + 31 tRNA(Gly), cytoplasmic + 43 tRNA(Lys), cytoplasmic + 28 tRNA(Phe), cytoplasmic + 31 tRNA(Pro), cytoplasmic + 52 tRNA(Ser), cytoplasmic + 30 tRNA(Thr), cytoplasmic + 36 tRNA(Asp), cytoplasmic + KLMA 50402 peptide + 23 s_1583 + 48 s_1591  (cytoplasm)

15402. r_KLMA_50412_peptide_translation
   481 ATP + 962 H2O + 481 GTP + 13 Val-tRNA(Val) + 13 Ile-tRNA(Ile) + 28 Leu-tRNA(Leu) + 2 Trp-tRNA(Trp) + 4 Met-tRNA(Met) + 3 Cys-tRNA(Cys) + 7 His-tRNA(His) + 12 Tyr-tRNA(Tyr) + 15 Ala-tRNA(Ala) + 12 Asn-tRNA(Asn) + 7 Gln-tRNA(Gln) + 8 Gly-tRNA(Gly) + 20 Lys-tRNA(Lys) + 13 Phe-tRNA(Phe) + 15 Pro-tRNA(Pro) + 15 Ser-tRNA(Ser) + 7 Thr-tRNA(Thr) + 19 Asp-tRNA(Asp) + 11 s_0428 + 16 s_0748 -> 962 H+ + 481 ADP + 962 phosphate + 481 GDP + 13 tRNA(Val), cytoplasmic + 13 tRNA(Ile), cytoplasmic + 28 tRNA(Leu), cytoplasmic + 2 tRNA(Trp), cytoplasmic + 4 tRNA(Met), cytoplasmic + 3 tRNA(Cys), cytoplasmic + 7 tRNA(His), cytoplasmic + 12 tRNA(Tyr), cytoplasmic + 15 tRNA(Ala), cytoplasmic + 12 tRNA(Asn), cytoplasmic + 7 tRNA(Gln), cytoplasmic + 8 tRNA(Gly), cytoplasmic + 20 tRNA(Lys), cytoplasmic + 13 tRNA(Phe), cytoplasmic + 15 tRNA(Pro), cytoplasmic + 15 tRNA(Ser), cytoplasmic + 7 tRNA(Thr), cytoplasmic + 19 tRNA(Asp), cytoplasmic + KLMA 50412 peptide + 11 s_1583 + 16 s_1591  (cytoplasm)

15403. r_KLMA_50419_peptide_translation
   1101 ATP + 2202 H2O + 1101 GTP + 29 Val-tRNA(Val) + 27 Ile-tRNA(Ile) + 34 Leu-tRNA(Leu) + 6 Trp-tRNA(Trp) + 11 Met-tRNA(Met) + 8 Cys-tRNA(Cys) + 21 His-tRNA(His) + 30 Tyr-tRNA(Tyr) + 34 Ala-tRNA(Ala) + 30 Asn-tRNA(Asn) + 25 Gln-tRNA(Gln) + 39 Gly-tRNA(Gly) + 33 Lys-tRNA(Lys) + 31 Phe-tRNA(Phe) + 38 Pro-tRNA(Pro) + 31 Ser-tRNA(Ser) + 33 Thr-tRNA(Thr) + 27 Asp-tRNA(Asp) + 23 s_0428 + 40 s_0748 -> 2202 H+ + 1101 ADP + 2202 phosphate + 1101 GDP + 29 tRNA(Val), cytoplasmic + 27 tRNA(Ile), cytoplasmic + 34 tRNA(Leu), cytoplasmic + 6 tRNA(Trp), cytoplasmic + 11 tRNA(Met), cytoplasmic + 8 tRNA(Cys), cytoplasmic + 21 tRNA(His), cytoplasmic + 30 tRNA(Tyr), cytoplasmic + 34 tRNA(Ala), cytoplasmic + 30 tRNA(Asn), cytoplasmic + 25 tRNA(Gln), cytoplasmic + 39 tRNA(Gly), cytoplasmic + 33 tRNA(Lys), cytoplasmic + 31 tRNA(Phe), cytoplasmic + 38 tRNA(Pro), cytoplasmic + 31 tRNA(Ser), cytoplasmic + 33 tRNA(Thr), cytoplasmic + 27 tRNA(Asp), cytoplasmic + KLMA 50419 peptide + 23 s_1583 + 40 s_1591  (cytoplasm)

15404. r_KLMA_50431_peptide_translation
   2205 ATP + 4410 H2O + 2205 GTP + 74 Val-tRNA(Val) + 65 Ile-tRNA(Ile) + 93 Leu-tRNA(Leu) + 23 Trp-tRNA(Trp) + 16 Met-tRNA(Met) + 13 Cys-tRNA(Cys) + 22 His-tRNA(His) + 34 Tyr-tRNA(Tyr) + 87 Ala-tRNA(Ala) + 48 Asn-tRNA(Asn) + 41 Gln-tRNA(Gln) + 60 Gly-tRNA(Gly) + 110 Lys-tRNA(Lys) + 46 Phe-tRNA(Phe) + 48 Pro-tRNA(Pro) + 66 Ser-tRNA(Ser) + 56 Thr-tRNA(Thr) + 63 Asp-tRNA(Asp) + 38 s_0428 + 99 s_0748 -> 4410 H+ + 2205 ADP + 4410 phosphate + 2205 GDP + 74 tRNA(Val), cytoplasmic + 65 tRNA(Ile), cytoplasmic + 93 tRNA(Leu), cytoplasmic + 23 tRNA(Trp), cytoplasmic + 16 tRNA(Met), cytoplasmic + 13 tRNA(Cys), cytoplasmic + 22 tRNA(His), cytoplasmic + 34 tRNA(Tyr), cytoplasmic + 87 tRNA(Ala), cytoplasmic + 48 tRNA(Asn), cytoplasmic + 41 tRNA(Gln), cytoplasmic + 60 tRNA(Gly), cytoplasmic + 110 tRNA(Lys), cytoplasmic + 46 tRNA(Phe), cytoplasmic + 48 tRNA(Pro), cytoplasmic + 66 tRNA(Ser), cytoplasmic + 56 tRNA(Thr), cytoplasmic + 63 tRNA(Asp), cytoplasmic + KLMA 50431 peptide + 38 s_1583 + 99 s_1591  (cytoplasm)

15405. r_KLMA_50433_peptide_translation
   633 ATP + 1266 H2O + 633 GTP + 31 Val-tRNA(Val) + 18 Ile-tRNA(Ile) + 30 Leu-tRNA(Leu) + 4 Trp-tRNA(Trp) + 12 Met-tRNA(Met) + 3 Cys-tRNA(Cys) + 4 His-tRNA(His) + 13 Tyr-tRNA(Tyr) + 20 Ala-tRNA(Ala) + 10 Asn-tRNA(Asn) + 12 Gln-tRNA(Gln) + 22 Gly-tRNA(Gly) + 16 Lys-tRNA(Lys) + 8 Phe-tRNA(Phe) + 11 Pro-tRNA(Pro) + 30 Ser-tRNA(Ser) + 30 Thr-tRNA(Thr) + 8 Asp-tRNA(Asp) + 19 s_0428 + 15 s_0748 -> 1266 H+ + 633 ADP + 1266 phosphate + 633 GDP + 31 tRNA(Val), cytoplasmic + 18 tRNA(Ile), cytoplasmic + 30 tRNA(Leu), cytoplasmic + 4 tRNA(Trp), cytoplasmic + 12 tRNA(Met), cytoplasmic + 3 tRNA(Cys), cytoplasmic + 4 tRNA(His), cytoplasmic + 13 tRNA(Tyr), cytoplasmic + 20 tRNA(Ala), cytoplasmic + 10 tRNA(Asn), cytoplasmic + 12 tRNA(Gln), cytoplasmic + 22 tRNA(Gly), cytoplasmic + 16 tRNA(Lys), cytoplasmic + 8 tRNA(Phe), cytoplasmic + 11 tRNA(Pro), cytoplasmic + 30 tRNA(Ser), cytoplasmic + 30 tRNA(Thr), cytoplasmic + 8 tRNA(Asp), cytoplasmic + KLMA 50433 peptide + 19 s_1583 + 15 s_1591  (cytoplasm)

15406. r_KLMA_50434_peptide_translation
   473 ATP + 946 H2O + 473 GTP + 18 Val-tRNA(Val) + 14 Ile-tRNA(Ile) + 29 Leu-tRNA(Leu) + 5 Trp-tRNA(Trp) + 12 Met-tRNA(Met) + 5 Cys-tRNA(Cys) + 6 His-tRNA(His) + 13 Tyr-tRNA(Tyr) + 24 Ala-tRNA(Ala) + 8 Asn-tRNA(Asn) + 10 Gln-tRNA(Gln) + 12 Gly-tRNA(Gly) + 14 Lys-tRNA(Lys) + 9 Phe-tRNA(Phe) + 7 Pro-tRNA(Pro) + 16 Ser-tRNA(Ser) + 12 Thr-tRNA(Thr) + 7 Asp-tRNA(Asp) + 8 s_0428 + 7 s_0748 -> 946 H+ + 473 ADP + 946 phosphate + 473 GDP + 18 tRNA(Val), cytoplasmic + 14 tRNA(Ile), cytoplasmic + 29 tRNA(Leu), cytoplasmic + 5 tRNA(Trp), cytoplasmic + 12 tRNA(Met), cytoplasmic + 5 tRNA(Cys), cytoplasmic + 6 tRNA(His), cytoplasmic + 13 tRNA(Tyr), cytoplasmic + 24 tRNA(Ala), cytoplasmic + 8 tRNA(Asn), cytoplasmic + 10 tRNA(Gln), cytoplasmic + 12 tRNA(Gly), cytoplasmic + 14 tRNA(Lys), cytoplasmic + 9 tRNA(Phe), cytoplasmic + 7 tRNA(Pro), cytoplasmic + 16 tRNA(Ser), cytoplasmic + 12 tRNA(Thr), cytoplasmic + 7 tRNA(Asp), cytoplasmic + KLMA 50434 peptide + 8 s_1583 + 7 s_1591  (cytoplasm)

15407. r_KLMA_50447_peptide_translation
   167 ATP + 334 H2O + 167 GTP + 11 Val-tRNA(Val) + 3 Ile-tRNA(Ile) + 6 Leu-tRNA(Leu) + 6 Met-tRNA(Met) + 2 Tyr-tRNA(Tyr) + 10 Ala-tRNA(Ala) + 2 Asn-tRNA(Asn) + 2 Gln-tRNA(Gln) + 4 Gly-tRNA(Gly) + 5 Lys-tRNA(Lys) + 5 Phe-tRNA(Phe) + 3 Pro-tRNA(Pro) + 7 Ser-tRNA(Ser) + 7 Thr-tRNA(Thr) + 4 Asp-tRNA(Asp) + s_0428 + 5 s_0748 -> 334 H+ + 167 ADP + 334 phosphate + 167 GDP + 11 tRNA(Val), cytoplasmic + 3 tRNA(Ile), cytoplasmic + 6 tRNA(Leu), cytoplasmic + 6 tRNA(Met), cytoplasmic + 2 tRNA(Tyr), cytoplasmic + 10 tRNA(Ala), cytoplasmic + 2 tRNA(Asn), cytoplasmic + 2 tRNA(Gln), cytoplasmic + 4 tRNA(Gly), cytoplasmic + 5 tRNA(Lys), cytoplasmic + 5 tRNA(Phe), cytoplasmic + 3 tRNA(Pro), cytoplasmic + 7 tRNA(Ser), cytoplasmic + 7 tRNA(Thr), cytoplasmic + 4 tRNA(Asp), cytoplasmic + KLMA 50447 peptide + s_1583 + 5 s_1591  (cytoplasm)

15408. r_KLMA_50452_peptide_translation
   827 ATP + 1654 H2O + 827 GTP + 28 Val-tRNA(Val) + 33 Ile-tRNA(Ile) + 43 Leu-tRNA(Leu) + Trp-tRNA(Trp) + 6 Met-tRNA(Met) + 5 Cys-tRNA(Cys) + 7 His-tRNA(His) + 13 Tyr-tRNA(Tyr) + 27 Ala-tRNA(Ala) + 17 Asn-tRNA(Asn) + 15 Gln-tRNA(Gln) + 24 Gly-tRNA(Gly) + 27 Lys-tRNA(Lys) + 18 Phe-tRNA(Phe) + 19 Pro-tRNA(Pro) + 37 Ser-tRNA(Ser) + 27 Thr-tRNA(Thr) + 31 Asp-tRNA(Asp) + 17 s_0428 + 18 s_0748 -> 1654 H+ + 827 ADP + 1654 phosphate + 827 GDP + 28 tRNA(Val), cytoplasmic + 33 tRNA(Ile), cytoplasmic + 43 tRNA(Leu), cytoplasmic + tRNA(Trp), cytoplasmic + 6 tRNA(Met), cytoplasmic + 5 tRNA(Cys), cytoplasmic + 7 tRNA(His), cytoplasmic + 13 tRNA(Tyr), cytoplasmic + 27 tRNA(Ala), cytoplasmic + 17 tRNA(Asn), cytoplasmic + 15 tRNA(Gln), cytoplasmic + 24 tRNA(Gly), cytoplasmic + 27 tRNA(Lys), cytoplasmic + 18 tRNA(Phe), cytoplasmic + 19 tRNA(Pro), cytoplasmic + 37 tRNA(Ser), cytoplasmic + 27 tRNA(Thr), cytoplasmic + 31 tRNA(Asp), cytoplasmic + KLMA 50452 peptide + 17 s_1583 + 18 s_1591  (cytoplasm)

15409. r_KLMA_50459_peptide_translation
   299 ATP + 598 H2O + 299 GTP + 14 Val-tRNA(Val) + 11 Ile-tRNA(Ile) + 8 Leu-tRNA(Leu) + 2 Met-tRNA(Met) + Cys-tRNA(Cys) + 2 His-tRNA(His) + 4 Tyr-tRNA(Tyr) + 14 Ala-tRNA(Ala) + 4 Asn-tRNA(Asn) + 8 Gln-tRNA(Gln) + 18 Gly-tRNA(Gly) + 7 Lys-tRNA(Lys) + 4 Phe-tRNA(Phe) + 5 Pro-tRNA(Pro) + 10 Ser-tRNA(Ser) + 11 Thr-tRNA(Thr) + 10 Asp-tRNA(Asp) + 9 s_0428 + 7 s_0748 -> 598 H+ + 299 ADP + 598 phosphate + 299 GDP + 14 tRNA(Val), cytoplasmic + 11 tRNA(Ile), cytoplasmic + 8 tRNA(Leu), cytoplasmic + 2 tRNA(Met), cytoplasmic + tRNA(Cys), cytoplasmic + 2 tRNA(His), cytoplasmic + 4 tRNA(Tyr), cytoplasmic + 14 tRNA(Ala), cytoplasmic + 4 tRNA(Asn), cytoplasmic + 8 tRNA(Gln), cytoplasmic + 18 tRNA(Gly), cytoplasmic + 7 tRNA(Lys), cytoplasmic + 4 tRNA(Phe), cytoplasmic + 5 tRNA(Pro), cytoplasmic + 10 tRNA(Ser), cytoplasmic + 11 tRNA(Thr), cytoplasmic + 10 tRNA(Asp), cytoplasmic + KLMA 50459 peptide + 9 s_1583 + 7 s_1591  (cytoplasm)

15410. r_KLMA_50467_peptide_translation
   477 ATP + 954 H2O + 477 GTP + 27 Val-tRNA(Val) + 23 Ile-tRNA(Ile) + 13 Leu-tRNA(Leu) + Trp-tRNA(Trp) + 4 Met-tRNA(Met) + 3 Cys-tRNA(Cys) + 7 His-tRNA(His) + 5 Tyr-tRNA(Tyr) + 12 Ala-tRNA(Ala) + 8 Asn-tRNA(Asn) + 8 Gln-tRNA(Gln) + 21 Gly-tRNA(Gly) + 17 Lys-tRNA(Lys) + 9 Phe-tRNA(Phe) + 5 Pro-tRNA(Pro) + 19 Ser-tRNA(Ser) + 17 Thr-tRNA(Thr) + 16 Asp-tRNA(Asp) + 6 s_0428 + 17 s_0748 -> 954 H+ + 477 ADP + 954 phosphate + 477 GDP + 27 tRNA(Val), cytoplasmic + 23 tRNA(Ile), cytoplasmic + 13 tRNA(Leu), cytoplasmic + tRNA(Trp), cytoplasmic + 4 tRNA(Met), cytoplasmic + 3 tRNA(Cys), cytoplasmic + 7 tRNA(His), cytoplasmic + 5 tRNA(Tyr), cytoplasmic + 12 tRNA(Ala), cytoplasmic + 8 tRNA(Asn), cytoplasmic + 8 tRNA(Gln), cytoplasmic + 21 tRNA(Gly), cytoplasmic + 17 tRNA(Lys), cytoplasmic + 9 tRNA(Phe), cytoplasmic + 5 tRNA(Pro), cytoplasmic + 19 tRNA(Ser), cytoplasmic + 17 tRNA(Thr), cytoplasmic + 16 tRNA(Asp), cytoplasmic + KLMA 50467 peptide + 6 s_1583 + 17 s_1591  (cytoplasm)

15411. r_KLMA_50469_peptide_translation
   347 ATP + 694 H2O + 347 GTP + 13 Val-tRNA(Val) + 6 Ile-tRNA(Ile) + 22 Leu-tRNA(Leu) + Trp-tRNA(Trp) + 6 Met-tRNA(Met) + 3 His-tRNA(His) + 5 Tyr-tRNA(Tyr) + 7 Ala-tRNA(Ala) + 5 Asn-tRNA(Asn) + 6 Gln-tRNA(Gln) + 10 Gly-tRNA(Gly) + 27 Lys-tRNA(Lys) + 3 Phe-tRNA(Phe) + Pro-tRNA(Pro) + 13 Ser-tRNA(Ser) + 11 Thr-tRNA(Thr) + 9 Asp-tRNA(Asp) + 7 s_0428 + 18 s_0748 -> 694 H+ + 347 ADP + 694 phosphate + 347 GDP + 13 tRNA(Val), cytoplasmic + 6 tRNA(Ile), cytoplasmic + 22 tRNA(Leu), cytoplasmic + tRNA(Trp), cytoplasmic + 6 tRNA(Met), cytoplasmic + 3 tRNA(His), cytoplasmic + 5 tRNA(Tyr), cytoplasmic + 7 tRNA(Ala), cytoplasmic + 5 tRNA(Asn), cytoplasmic + 6 tRNA(Gln), cytoplasmic + 10 tRNA(Gly), cytoplasmic + 27 tRNA(Lys), cytoplasmic + 3 tRNA(Phe), cytoplasmic + tRNA(Pro), cytoplasmic + 13 tRNA(Ser), cytoplasmic + 11 tRNA(Thr), cytoplasmic + 9 tRNA(Asp), cytoplasmic + KLMA 50469 peptide + 7 s_1583 + 18 s_1591  (cytoplasm)

15412. r_KLMA_50471_peptide_translation
   2067 ATP + 4134 H2O + 2067 GTP + 80 Val-tRNA(Val) + 66 Ile-tRNA(Ile) + 103 Leu-tRNA(Leu) + 9 Trp-tRNA(Trp) + 7 Met-tRNA(Met) + 3 Cys-tRNA(Cys) + 9 His-tRNA(His) + 42 Tyr-tRNA(Tyr) + 73 Ala-tRNA(Ala) + 60 Asn-tRNA(Asn) + 36 Gln-tRNA(Gln) + 54 Gly-tRNA(Gly) + 69 Lys-tRNA(Lys) + 54 Phe-tRNA(Phe) + 46 Pro-tRNA(Pro) + 86 Ser-tRNA(Ser) + 55 Thr-tRNA(Thr) + 60 Asp-tRNA(Asp) + 39 s_0428 + 82 s_0748 -> 4134 H+ + 2067 ADP + 4134 phosphate + 2067 GDP + 80 tRNA(Val), cytoplasmic + 66 tRNA(Ile), cytoplasmic + 103 tRNA(Leu), cytoplasmic + 9 tRNA(Trp), cytoplasmic + 7 tRNA(Met), cytoplasmic + 3 tRNA(Cys), cytoplasmic + 9 tRNA(His), cytoplasmic + 42 tRNA(Tyr), cytoplasmic + 73 tRNA(Ala), cytoplasmic + 60 tRNA(Asn), cytoplasmic + 36 tRNA(Gln), cytoplasmic + 54 tRNA(Gly), cytoplasmic + 69 tRNA(Lys), cytoplasmic + 54 tRNA(Phe), cytoplasmic + 46 tRNA(Pro), cytoplasmic + 86 tRNA(Ser), cytoplasmic + 55 tRNA(Thr), cytoplasmic + 60 tRNA(Asp), cytoplasmic + KLMA 50471 peptide + 39 s_1583 + 82 s_1591  (cytoplasm)

15413. r_KLMA_50477_peptide_translation
   521 ATP + 1042 H2O + 521 GTP + 27 Val-tRNA(Val) + 10 Ile-tRNA(Ile) + 29 Leu-tRNA(Leu) + 6 Trp-tRNA(Trp) + 3 Met-tRNA(Met) + 10 Cys-tRNA(Cys) + 6 His-tRNA(His) + 9 Tyr-tRNA(Tyr) + 13 Ala-tRNA(Ala) + 14 Asn-tRNA(Asn) + 12 Gln-tRNA(Gln) + 18 Gly-tRNA(Gly) + 21 Lys-tRNA(Lys) + 9 Phe-tRNA(Phe) + 5 Pro-tRNA(Pro) + 15 Ser-tRNA(Ser) + 14 Thr-tRNA(Thr) + 21 Asp-tRNA(Asp) + 6 s_0428 + 12 s_0748 -> 1042 H+ + 521 ADP + 1042 phosphate + 521 GDP + 27 tRNA(Val), cytoplasmic + 10 tRNA(Ile), cytoplasmic + 29 tRNA(Leu), cytoplasmic + 6 tRNA(Trp), cytoplasmic + 3 tRNA(Met), cytoplasmic + 10 tRNA(Cys), cytoplasmic + 6 tRNA(His), cytoplasmic + 9 tRNA(Tyr), cytoplasmic + 13 tRNA(Ala), cytoplasmic + 14 tRNA(Asn), cytoplasmic + 12 tRNA(Gln), cytoplasmic + 18 tRNA(Gly), cytoplasmic + 21 tRNA(Lys), cytoplasmic + 9 tRNA(Phe), cytoplasmic + 5 tRNA(Pro), cytoplasmic + 15 tRNA(Ser), cytoplasmic + 14 tRNA(Thr), cytoplasmic + 21 tRNA(Asp), cytoplasmic + KLMA 50477 peptide + 6 s_1583 + 12 s_1591  (cytoplasm)

15414. r_KLMA_50482_peptide_translation
   341 ATP + 682 H2O + 341 GTP + 18 Val-tRNA(Val) + 13 Ile-tRNA(Ile) + 17 Leu-tRNA(Leu) + 2 Trp-tRNA(Trp) + 4 Met-tRNA(Met) + 2 Cys-tRNA(Cys) + 2 His-tRNA(His) + 2 Tyr-tRNA(Tyr) + 17 Ala-tRNA(Ala) + 9 Asn-tRNA(Asn) + 2 Gln-tRNA(Gln) + 13 Gly-tRNA(Gly) + 5 Lys-tRNA(Lys) + 19 Phe-tRNA(Phe) + 2 Pro-tRNA(Pro) + 16 Ser-tRNA(Ser) + 11 Thr-tRNA(Thr) + 4 Asp-tRNA(Asp) + 11 s_0428 + s_0748 -> 682 H+ + 341 ADP + 682 phosphate + 341 GDP + 18 tRNA(Val), cytoplasmic + 13 tRNA(Ile), cytoplasmic + 17 tRNA(Leu), cytoplasmic + 2 tRNA(Trp), cytoplasmic + 4 tRNA(Met), cytoplasmic + 2 tRNA(Cys), cytoplasmic + 2 tRNA(His), cytoplasmic + 2 tRNA(Tyr), cytoplasmic + 17 tRNA(Ala), cytoplasmic + 9 tRNA(Asn), cytoplasmic + 2 tRNA(Gln), cytoplasmic + 13 tRNA(Gly), cytoplasmic + 5 tRNA(Lys), cytoplasmic + 19 tRNA(Phe), cytoplasmic + 2 tRNA(Pro), cytoplasmic + 16 tRNA(Ser), cytoplasmic + 11 tRNA(Thr), cytoplasmic + 4 tRNA(Asp), cytoplasmic + KLMA 50482 peptide + 11 s_1583 + s_1591  (cytoplasm)

15415. r_KLMA_50488_peptide_translation
   1063 ATP + 2126 H2O + 1063 GTP + 41 Val-tRNA(Val) + 33 Ile-tRNA(Ile) + 48 Leu-tRNA(Leu) + 4 Trp-tRNA(Trp) + 12 Met-tRNA(Met) + 5 Cys-tRNA(Cys) + 6 His-tRNA(His) + 22 Tyr-tRNA(Tyr) + 43 Ala-tRNA(Ala) + 38 Asn-tRNA(Asn) + 14 Gln-tRNA(Gln) + 32 Gly-tRNA(Gly) + 36 Lys-tRNA(Lys) + 24 Phe-tRNA(Phe) + 22 Pro-tRNA(Pro) + 38 Ser-tRNA(Ser) + 23 Thr-tRNA(Thr) + 37 Asp-tRNA(Asp) + 21 s_0428 + 32 s_0748 -> 2126 H+ + 1063 ADP + 2126 phosphate + 1063 GDP + 41 tRNA(Val), cytoplasmic + 33 tRNA(Ile), cytoplasmic + 48 tRNA(Leu), cytoplasmic + 4 tRNA(Trp), cytoplasmic + 12 tRNA(Met), cytoplasmic + 5 tRNA(Cys), cytoplasmic + 6 tRNA(His), cytoplasmic + 22 tRNA(Tyr), cytoplasmic + 43 tRNA(Ala), cytoplasmic + 38 tRNA(Asn), cytoplasmic + 14 tRNA(Gln), cytoplasmic + 32 tRNA(Gly), cytoplasmic + 36 tRNA(Lys), cytoplasmic + 24 tRNA(Phe), cytoplasmic + 22 tRNA(Pro), cytoplasmic + 38 tRNA(Ser), cytoplasmic + 23 tRNA(Thr), cytoplasmic + 37 tRNA(Asp), cytoplasmic + KLMA 50488 peptide + 21 s_1583 + 32 s_1591  (cytoplasm)

15416. r_KLMA_50492_peptide_translation
   1081 ATP + 2162 H2O + 1081 GTP + 35 Val-tRNA(Val) + 34 Ile-tRNA(Ile) + 56 Leu-tRNA(Leu) + 11 Trp-tRNA(Trp) + 10 Met-tRNA(Met) + 3 Cys-tRNA(Cys) + 14 His-tRNA(His) + 22 Tyr-tRNA(Tyr) + 21 Ala-tRNA(Ala) + 26 Asn-tRNA(Asn) + 23 Gln-tRNA(Gln) + 24 Gly-tRNA(Gly) + 34 Lys-tRNA(Lys) + 18 Phe-tRNA(Phe) + 28 Pro-tRNA(Pro) + 55 Ser-tRNA(Ser) + 22 Thr-tRNA(Thr) + 37 Asp-tRNA(Asp) + 26 s_0428 + 41 s_0748 -> 2162 H+ + 1081 ADP + 2162 phosphate + 1081 GDP + 35 tRNA(Val), cytoplasmic + 34 tRNA(Ile), cytoplasmic + 56 tRNA(Leu), cytoplasmic + 11 tRNA(Trp), cytoplasmic + 10 tRNA(Met), cytoplasmic + 3 tRNA(Cys), cytoplasmic + 14 tRNA(His), cytoplasmic + 22 tRNA(Tyr), cytoplasmic + 21 tRNA(Ala), cytoplasmic + 26 tRNA(Asn), cytoplasmic + 23 tRNA(Gln), cytoplasmic + 24 tRNA(Gly), cytoplasmic + 34 tRNA(Lys), cytoplasmic + 18 tRNA(Phe), cytoplasmic + 28 tRNA(Pro), cytoplasmic + 55 tRNA(Ser), cytoplasmic + 22 tRNA(Thr), cytoplasmic + 37 tRNA(Asp), cytoplasmic + KLMA 50492 peptide + 26 s_1583 + 41 s_1591  (cytoplasm)

15417. r_KLMA_50493_peptide_translation
   913 ATP + 1826 H2O + 913 GTP + 34 Val-tRNA(Val) + 25 Ile-tRNA(Ile) + 38 Leu-tRNA(Leu) + 14 Met-tRNA(Met) + Cys-tRNA(Cys) + 3 His-tRNA(His) + 7 Tyr-tRNA(Tyr) + 65 Ala-tRNA(Ala) + 14 Asn-tRNA(Asn) + 8 Gln-tRNA(Gln) + 34 Gly-tRNA(Gly) + 34 Lys-tRNA(Lys) + 13 Phe-tRNA(Phe) + 31 Pro-tRNA(Pro) + 35 Ser-tRNA(Ser) + 27 Thr-tRNA(Thr) + 18 Asp-tRNA(Asp) + 23 s_0428 + 32 s_0748 -> 1826 H+ + 913 ADP + 1826 phosphate + 913 GDP + 34 tRNA(Val), cytoplasmic + 25 tRNA(Ile), cytoplasmic + 38 tRNA(Leu), cytoplasmic + 14 tRNA(Met), cytoplasmic + tRNA(Cys), cytoplasmic + 3 tRNA(His), cytoplasmic + 7 tRNA(Tyr), cytoplasmic + 65 tRNA(Ala), cytoplasmic + 14 tRNA(Asn), cytoplasmic + 8 tRNA(Gln), cytoplasmic + 34 tRNA(Gly), cytoplasmic + 34 tRNA(Lys), cytoplasmic + 13 tRNA(Phe), cytoplasmic + 31 tRNA(Pro), cytoplasmic + 35 tRNA(Ser), cytoplasmic + 27 tRNA(Thr), cytoplasmic + 18 tRNA(Asp), cytoplasmic + KLMA 50493 peptide + 23 s_1583 + 32 s_1591  (cytoplasm)

15418. r_KLMA_50503_peptide_translation
   731 ATP + 1462 H2O + 731 GTP + 32 Val-tRNA(Val) + 28 Ile-tRNA(Ile) + 33 Leu-tRNA(Leu) + 2 Trp-tRNA(Trp) + 5 Met-tRNA(Met) + 9 Cys-tRNA(Cys) + 6 His-tRNA(His) + 6 Tyr-tRNA(Tyr) + 29 Ala-tRNA(Ala) + 15 Asn-tRNA(Asn) + 9 Gln-tRNA(Gln) + 29 Gly-tRNA(Gly) + 31 Lys-tRNA(Lys) + 11 Phe-tRNA(Phe) + 21 Pro-tRNA(Pro) + 26 Ser-tRNA(Ser) + 14 Thr-tRNA(Thr) + 23 Asp-tRNA(Asp) + 12 s_0428 + 24 s_0748 -> 1462 H+ + 731 ADP + 1462 phosphate + 731 GDP + 32 tRNA(Val), cytoplasmic + 28 tRNA(Ile), cytoplasmic + 33 tRNA(Leu), cytoplasmic + 2 tRNA(Trp), cytoplasmic + 5 tRNA(Met), cytoplasmic + 9 tRNA(Cys), cytoplasmic + 6 tRNA(His), cytoplasmic + 6 tRNA(Tyr), cytoplasmic + 29 tRNA(Ala), cytoplasmic + 15 tRNA(Asn), cytoplasmic + 9 tRNA(Gln), cytoplasmic + 29 tRNA(Gly), cytoplasmic + 31 tRNA(Lys), cytoplasmic + 11 tRNA(Phe), cytoplasmic + 21 tRNA(Pro), cytoplasmic + 26 tRNA(Ser), cytoplasmic + 14 tRNA(Thr), cytoplasmic + 23 tRNA(Asp), cytoplasmic + KLMA 50503 peptide + 12 s_1583 + 24 s_1591  (cytoplasm)

15419. r_KLMA_50506_peptide_translation
   1793 ATP + 3586 H2O + 1793 GTP + 60 Val-tRNA(Val) + 53 Ile-tRNA(Ile) + 85 Leu-tRNA(Leu) + 16 Trp-tRNA(Trp) + 14 Met-tRNA(Met) + 11 Cys-tRNA(Cys) + 25 His-tRNA(His) + 20 Tyr-tRNA(Tyr) + 66 Ala-tRNA(Ala) + 40 Asn-tRNA(Asn) + 22 Gln-tRNA(Gln) + 55 Gly-tRNA(Gly) + 50 Lys-tRNA(Lys) + 39 Phe-tRNA(Phe) + 36 Pro-tRNA(Pro) + 88 Ser-tRNA(Ser) + 56 Thr-tRNA(Thr) + 45 Asp-tRNA(Asp) + 41 s_0428 + 74 s_0748 -> 3586 H+ + 1793 ADP + 3586 phosphate + 1793 GDP + 60 tRNA(Val), cytoplasmic + 53 tRNA(Ile), cytoplasmic + 85 tRNA(Leu), cytoplasmic + 16 tRNA(Trp), cytoplasmic + 14 tRNA(Met), cytoplasmic + 11 tRNA(Cys), cytoplasmic + 25 tRNA(His), cytoplasmic + 20 tRNA(Tyr), cytoplasmic + 66 tRNA(Ala), cytoplasmic + 40 tRNA(Asn), cytoplasmic + 22 tRNA(Gln), cytoplasmic + 55 tRNA(Gly), cytoplasmic + 50 tRNA(Lys), cytoplasmic + 39 tRNA(Phe), cytoplasmic + 36 tRNA(Pro), cytoplasmic + 88 tRNA(Ser), cytoplasmic + 56 tRNA(Thr), cytoplasmic + 45 tRNA(Asp), cytoplasmic + KLMA 50506 peptide + 41 s_1583 + 74 s_1591  (cytoplasm)

15420. r_KLMA_50507_peptide_translation
   1663 ATP + 3326 H2O + 1663 GTP + 43 Val-tRNA(Val) + 63 Ile-tRNA(Ile) + 81 Leu-tRNA(Leu) + 13 Trp-tRNA(Trp) + 20 Met-tRNA(Met) + 11 Cys-tRNA(Cys) + 13 His-tRNA(His) + 38 Tyr-tRNA(Tyr) + 47 Ala-tRNA(Ala) + 48 Asn-tRNA(Asn) + 19 Gln-tRNA(Gln) + 65 Gly-tRNA(Gly) + 44 Lys-tRNA(Lys) + 59 Phe-tRNA(Phe) + 24 Pro-tRNA(Pro) + 91 Ser-tRNA(Ser) + 48 Thr-tRNA(Thr) + 37 Asp-tRNA(Asp) + 35 s_0428 + 32 s_0748 -> 3326 H+ + 1663 ADP + 3326 phosphate + 1663 GDP + 43 tRNA(Val), cytoplasmic + 63 tRNA(Ile), cytoplasmic + 81 tRNA(Leu), cytoplasmic + 13 tRNA(Trp), cytoplasmic + 20 tRNA(Met), cytoplasmic + 11 tRNA(Cys), cytoplasmic + 13 tRNA(His), cytoplasmic + 38 tRNA(Tyr), cytoplasmic + 47 tRNA(Ala), cytoplasmic + 48 tRNA(Asn), cytoplasmic + 19 tRNA(Gln), cytoplasmic + 65 tRNA(Gly), cytoplasmic + 44 tRNA(Lys), cytoplasmic + 59 tRNA(Phe), cytoplasmic + 24 tRNA(Pro), cytoplasmic + 91 tRNA(Ser), cytoplasmic + 48 tRNA(Thr), cytoplasmic + 37 tRNA(Asp), cytoplasmic + KLMA 50507 peptide + 35 s_1583 + 32 s_1591  (cytoplasm)

15421. r_KLMA_50513_peptide_translation
   935 ATP + 1870 H2O + 935 GTP + 35 Val-tRNA(Val) + 32 Ile-tRNA(Ile) + 55 Leu-tRNA(Leu) + 3 Trp-tRNA(Trp) + 11 Met-tRNA(Met) + 4 Cys-tRNA(Cys) + 11 His-tRNA(His) + 19 Tyr-tRNA(Tyr) + 31 Ala-tRNA(Ala) + 30 Asn-tRNA(Asn) + 14 Gln-tRNA(Gln) + 27 Gly-tRNA(Gly) + 37 Lys-tRNA(Lys) + 11 Phe-tRNA(Phe) + 26 Pro-tRNA(Pro) + 30 Ser-tRNA(Ser) + 23 Thr-tRNA(Thr) + 23 Asp-tRNA(Asp) + 19 s_0428 + 26 s_0748 -> 1870 H+ + 935 ADP + 1870 phosphate + 935 GDP + 35 tRNA(Val), cytoplasmic + 32 tRNA(Ile), cytoplasmic + 55 tRNA(Leu), cytoplasmic + 3 tRNA(Trp), cytoplasmic + 11 tRNA(Met), cytoplasmic + 4 tRNA(Cys), cytoplasmic + 11 tRNA(His), cytoplasmic + 19 tRNA(Tyr), cytoplasmic + 31 tRNA(Ala), cytoplasmic + 30 tRNA(Asn), cytoplasmic + 14 tRNA(Gln), cytoplasmic + 27 tRNA(Gly), cytoplasmic + 37 tRNA(Lys), cytoplasmic + 11 tRNA(Phe), cytoplasmic + 26 tRNA(Pro), cytoplasmic + 30 tRNA(Ser), cytoplasmic + 23 tRNA(Thr), cytoplasmic + 23 tRNA(Asp), cytoplasmic + KLMA 50513 peptide + 19 s_1583 + 26 s_1591  (cytoplasm)